2702.173 (emmamglass/bacterialvaginosis_interactions): Lysine biosynthesis
Organism: Gardnerella vaginalis
4 reactions and 6 genes.
The model file names no subsystems; reactions are grouped by the subsystem or pathway that their identifiers have in BiGG, VMH, KEGG or MetaCyc, so a group may be only a fragment of its pathway.
The model names genes by KEGG entries, such as sgo:SGO_0459. These are probably homologs, not this organism's own genes.

1. N-Succinyl-LL-2,6-diaminoheptanedioate amidohydrolase, EC 3.5.1.18
   N-Succinyl-L-2,6-diaminopimelate + H2O <=> Succinate + LL-2,6-Diaminopimelate  (cytosol)
   Genes: sgo:SGO_0459

2. Udp-N-Acetylmuramoyl-L-Alanyl-D-Glutamate:(L)-Meso-2,6-Diaminoheptanedioate Gamma-Ligase (Adp-Forming), EC 6.3.2.13
   meso-2,6-Diaminopimelate + UDP-N-acetylmuramoyl-L-alanyl-D-glutamate + ATP => UDP-N-acetylmuramoyl-L-alanyl-D-gamma-glutamyl-meso-2-6-diaminopimelate + ADP + Phosphate + H+  (cytosol)
   Genes: sclf:BB341_21610 or blo:BL1356

3. UDP-N-acetylmuramoyl-L-alanyl-D-glutamyl-meso-2,6-diaminopimeloyl-D-alanyl-D-alanine synthetase, EC 6.3.2.10, 6.3.2.15
   UDP-N-acetylmuramoyl-L-alanyl-D-gamma-glutamyl-meso-2-6-diaminopimelate + ATP + Ala-Ala <=> ADP + Phosphate + H+ + UDP-N-acetylmuramoyl-L-alanyl-D-glutamyl-6-carboxy-L-lysyl-D-alanyl- D-alanine  (cytosol)
   Genes: slac:SKTS_14590 or gva:HMPREF0424_1105

4. Acetyl-L,L-diaminopimelate aminotransferase, EC 2.6.1.-
   N-acetyl-LL-2,6-diaminopimelate + 2-Oxoglutarate <=> L-2-Acetamido-6-oxopimelate + L-Glutamate  (cytosol)
   Genes: ppy:PPE_03297

Genes: sgo:SGO_0459, slac:SKTS_14590, gva:HMPREF0424_1105, sclf:BB341_21610, blo:BL1356, ppy:PPE_03297